Cardiolipin Biosynthesis CL(a-13:0/i-16:0/a-13:0/i-18:0)[rac] (SMP0567587)

Organism: Bos taurus
Category: Metabolite Pathway / Metabolic
Propagated by homology from SMP0439409

Description:
Cardiolipin (CL) is an important component of the inner mitochondrial membrane where it constitutes about 20% of the total lipid composition. It is essential for the optimal function of numerous enzymes that are involved in mitochondrial energy metabolism (Wikipedia). Cardiolipin biosynthesis occurs mainly in the mitochondria, but there also exists an alternative synthesis route for CDP-diacylglycerol that takes place in the endoplasmic reticulum. This second route may supplement this pathway. All membrane-localized enzymes are coloured dark green in the image. First, dihydroxyacetone phosphate (or glycerone phosphate) from glycolysis is used by the cytosolic enzyme glycerol-3-phosphate dehydrogenase [NAD(+)] to synthesize sn-glycerol 3-phosphate. Second, the mitochondrial outer membrane enzyme glycerol-3-phosphate acyltransferase esterifies an acyl-group to the sn-1 position of sn-glycerol 3-phosphate to form 1-acyl-sn-glycerol 3-phosphate (lysophosphatidic acid or LPA). Third, the enzyme 1-acyl-sn-glycerol-3-phosphate acyltransferase converts LPA into phosphatidic acid (PA or 1,2-diacyl-sn-glycerol 3-phosphate) by esterifying an acyl-group to the sn-2 position of the glycerol backbone. PA is then transferred to the inner mitochondrial membrane to continue cardiolipin synthesis. Fourth, magnesium-dependent phosphatidate cytidylyltransferase catalyzes the conversion of PA into CDP-diacylglycerol. Fifth, CDP-diacylglycerol--glycerol-3-phosphate 3-phosphatidyltransferase synthesizes phosphatidylglycerophosphate (PGP). Sixth, phosphatidylglycerophosphatase and protein-tyrosine phosphatase dephosphorylates PGP to form phosphatidylglycerol (PG). Last, cardiolipin synthase catalyzes the synthesis of cardiolipin by transferring a phosphatidyl group from a second CDP-diacylglycerol to PG. It requires a divalent metal cation cofactor.

Proteins:
Glycerol-3-phosphate dehydrogenase [NAD(+)], cytoplasmic (GPD1, Q5EA88); Glycerol-3-phosphate dehydrogenase [NAD(+)], cytoplasmic (GPD1, Q2HJE6); Phosphatidate cytidylyltransferase 2 (CDS2, A0JNC1); CDP-diacylglycerol--glycerol-3-phosphate 3-phosphatidyltransferase, mitochondrial (PGS1, Q2KJ28); Glycerol-3-phosphate acyltransferase; 1-Acyl-sn-glycerol-3-phosphate acyltransferase epsilon; Phosphatidylglycerophosphatase and protein-tyrosine phosphatase 1; Cardiolipin synthase

Genes in the diagram:
GPAM, AGPAT4, PTPMT1, CRLS1

Metabolites:
Anteisotridecanoyl-CoA; CDP-DG(a-13:0/i-16:0); CDP-DG(a-13:0/i-18:0); Coenzyme A; Cytidine monophosphate; Cytidine triphosphate; Dihydroxyacetone phosphate; Glycerol 3-phosphate; Hydrogen Ion; Isohexadecanoyl-CoA; LysoPA(a-13:0/0:0); NAD; NADH; PA(a-13:0/i-16:0); PG(16:0/16:0); PGP(a-13:0/i-16:0); Phosphate; Pyrophosphate; Water

Reactions among these elements:
1. Dihydroxyacetone phosphate + NADH => Glycerol 3-phosphate + NAD; catalysed by Glycerol-3-phosphate dehydrogenase [NAD(+)], cytoplasmic (GPD1)
2. Anteisotridecanoyl-CoA + Glycerol 3-phosphate => Coenzyme A + LysoPA(a-13:0/0:0); catalysed by Glycerol-3-phosphate acyltransferase
3. LysoPA(a-13:0/0:0) + Isohexadecanoyl-CoA => PA(a-13:0/i-16:0) + Coenzyme A; catalysed by 1-Acyl-sn-glycerol-3-phosphate acyltransferase epsilon
4. Cytidine triphosphate + PA(a-13:0/i-16:0) => Pyrophosphate + CDP-DG(a-13:0/i-16:0); catalysed by Phosphatidate cytidylyltransferase 2
5. CDP-DG(a-13:0/i-16:0) + Glycerol 3-phosphate => PGP(a-13:0/i-16:0) + Cytidine monophosphate; catalysed by CDP-diacylglycerol--glycerol-3-phosphate 3-phosphatidyltransferase, mitochondrial

References:
PMID 16305752, PMID 16276094, PMID 19393038